One subsystem of AGORA2 Bacillus cereus ATCC 14579, a genome-scale metabolic model of Bacillus cereus ATCC 14579, version 2.01: 17 reactions and 48 genes.

- alpha-Amino acid + H2O + NADP+ ⇌ 2-Oxocarboxylate + NADPH + Ammonium in the cytosol. alpha-amino acid:NADP+ oxidoreductase (deaminating), encoded by NP_833877.1 or BC4162.
- H2O + L-2-Amino acid + NAD+ ⇌ 2-Oxocarboxylate + NADH + Ammonium in the cytosol. L-amino-aicd:NAD+ oxidoreductase (deaminating), encoded by BC4162 or NP_833877.1.
- 2-Oxocarboxylate + H+ ⇌ Aldehyde + CO2 in the cytosol. 2-Oxo-acid carboxy-lyase, encoded by BC2433.
- Primary alcohol + NAD+ ⇌ Aldehyde + H+ + NADH in the cytosol. primary_alcohol:NAD+ oxidoreductase, encoded by BC4365 or NP_832416.1 or BC2220 or NP_831985.1 or NP_830592.1 or BC2660.
- ADP + beta-L-Aldose 1-phosphate ⇌ ADP-aldose + phosphate in the cytosol. ADP:alpha-D-aldose-1-phosphate adenylyltransferase, encoded by NP_831202.1.
- Amide + H2O ⇌ R total + Ammonium in the cytosol. Amide hydrolase, encoded by (NP_832011.1 or BC2248 or NP_830313.1 or BC0476) or (NP_832127.1 or NP_830801.1 or BC2365 or BC1015) or (NP_833054.1 or BC3315 or NP_832778.1 or BC2756 or NP_832508.1 or BC3032) or NP_833699.1.
- 2,3-bisphosphonato-D-glycerate(5-) + ATP + H+ ⇌ ADP + Cyclic 2,3-bisphospho-D-glycerate + phosphate in the cytosol. cyclic 2,3-diphosphoglycerate synthase, encoded by BC0107 or NP_829988.1.
- L-arginine + Glyceraldehyde 3-phosphate ⇌ H+ + L-N2-(2-Carboxyethyl)arginine + phosphate in the cytosol. D-Glyceraldehyde 3-phosphate phosphatase, encoded by BC5288 or NP_834996.1 or NP_834951.1 or BC5334.
- CO2 + H2O ⇌ H+ + Bicarbonate in the cytosol. Carboxylic Acid Dissociation (EC 4.2.1.1), encoded by BC4791 or BC3140 or NP_832881.1 or NP_834493.1.
- Peptidylproline-(Omega=0) ⇌ Peptidylproline-(Omega=180) in the cytosol. Peptidylproline Cis-Trans-Isomerase (EC 5.2.1.8), encoded by NP_832611.1 or NP_832035.1 or NP_830947.1 or NP_830829.1.
- 2-Hydroxymethylnaphthalene + NAD+ ⇌ 2-Naphthaldehyde + H+ + NADH in the cytosol. alcohol:NAD+ oxidoreductase, encoded by BC2660 or NP_831985.1 or NP_830592.1 or BC2220 or NP_832416.1 or BC4365.
- 1-Hydroxymethylnaphthalene + NAD+ ⇌ 1-Naphthaldehyde + H+ + NADH in the cytosol. alcohol:NAD+ oxidoreductase, encoded by NP_831985.1 or NP_830592.1 or BC2660 or BC2220 or NP_832416.1 or BC4365.
- Hydrogen peroxide + methanol → formaldehyde + 2 H2O in the cytosol. Peroxidase (Multiple Substrates) (EC 1.11.1.21, 1.11.1.6, 1.11.1.7), encoded by NP_830649.1 or NP_830941.1 or BC3008 or NP_832754.1 or BC1155 or BC0863.
- Secondary alcohol + NAD+ ⇌ H+ + Ketone + NADH in the cytosol. Secondary_alcohol:NAD+ oxidoreductase, encoded by BC4365 or NP_832416.1 or BC2220 or NP_831985.1 or BC2660 or NP_830592.1.
- tRNA-Guanine + S-Adenosyl-L-methionine ⇌ S-Adenosyl-L-homocysteine + 4 H+ + tRNA containing N1-methylguanine in the cytosol. S-Adenosyl-L-methionine:tRNA (guanine-N1-)-methyltransferase, encoded by NP_830203.1.
- D-tagatofuranose 6-phosphate(2-) + CTP ⇌ D-tagatofuranose 1,6-bisphosphate(4-) + CDP + H+ in the cytosol. CTP:D-Tagatose 6-Phosphate 1-Phosphotransferase, encoded by BC0021 or NP_829923.1.
- D-tagatofuranose 6-phosphate(2-) + ITP(3-) ⇌ D-tagatofuranose 1,6-bisphosphate(4-) + H+ + IDP(3-) in the cytosol. ITP:D-Tagatose 6-Phosphate 1-Phosphotransferase, encoded by BC0021 or NP_829923.1.

Genes: NP_833877.1, BC4162, NP_831202.1, NP_832011.1, BC2248, NP_830313.1, BC0476, NP_832127.1, NP_830801.1, BC2365, BC1015, NP_833054.1, BC3315, NP_832778.1, BC2756, NP_832508.1, BC3032, NP_833699.1, BC0107, NP_829988.1, BC5288, NP_834996.1, NP_834951.1, BC5334, BC4791, BC3140, NP_832881.1, NP_834493.1, NP_832611.1, NP_832035.1, NP_830947.1, NP_830829.1, BC2433, BC2660, NP_831985.1, NP_830592.1, BC2220, NP_832416.1, BC4365, NP_830649.1, NP_830941.1, BC3008, NP_832754.1, BC1155, BC0863, NP_830203.1, BC0021, NP_829923.1

Subsystem: Miscellaneous